One subsystem of model_synecho (BioSystemsUM/biomeneco), a genome-scale metabolic model of an organism or community that the file does not name: 6 reactions and 3 genes.

- Propanoyl-CoA + Acetyl-CoA <-> 2-Methylacetoacetyl-CoA + CoA in the cytoplasmic. Propanoyl-CoA + Acetyl-CoA <=> CoA + 2-Methylacetoacetyl-CoA (EC 2.3.1.9, 2.3.1.16), encoded by WP_223211359.1. KEGG R00927.
- 2 Acetyl-CoA <-> Acetoacetyl-CoA + CoA in the cytoplasmic. 2 Acetyl-CoA <=> CoA + Acetoacetyl-CoA (EC 2.3.1.9, 2.3.1.16), encoded by WP_223211359.1. KEGG R00238.
- (S)-Methylmalonate semialdehyde + NAD+ + H2O <-> NADH + Methylmalonate + H+ in the cytoplasmic. (S)-Methylmalonate semialdehyde + NAD+ + H2O <=> Methylmalonate + NADH + H+ (EC 1.2.1.3), encoded by WP_010873792.1. KEGG R03869.
- L-Isoleucine + 2-Oxoglutarate <-> (S)-3-Methyl-2-oxopentanoic acid + L-Glutamate in the cytoplasmic. L-Isoleucine + 2-Oxoglutarate <=> (S)-3-Methyl-2-oxopentanoic acid + L-Glutamate (EC 2.6.1.42), encoded by WP_010874016.1. KEGG R02199.
- L-Valine + 2-Oxoglutarate <-> L-Glutamate + 3-Methyl-2-oxobutanoic acid in the cytoplasmic. L-Valine + 2-Oxoglutarate <=> 3-Methyl-2-oxobutanoic acid + L-Glutamate (EC 2.6.1.42, 2.6.1.6), encoded by WP_010874016.1. KEGG R01214.
- L-Leucine + 2-Oxoglutarate <-> 4-Methyl-2-oxopentanoate + L-Glutamate in the cytoplasmic. L-Leucine + 2-Oxoglutarate <=> 4-Methyl-2-oxopentanoate + L-Glutamate (EC 2.6.1.42, 2.6.1.67, 2.6.1.6), encoded by WP_010874016.1. KEGG R01090.

Genes: WP_223211359.1, WP_010873792.1, WP_010874016.1

Subsystem: Valine, leucine and isoleucine degradation